# Microbial metabolism in diverse environments - Archaeon GW2011_AR20
KEGG pathway arg01120
Organism: Archaeon GW2011_AR20 (Prokaryotes > Archaea > unclassified Archaea)
The steps and any description are KEGG's general ones. This genome's genes are matched to them by orthology.
Only part of this genome's gene assignments is listed here.
Class: Pathway map

Reactions
- (R)-3-Hydroxybutanoyl-CoA <=> Crotonoyl-CoA. (R)-3-Hydroxybutanoyl-CoA <=> Crotonoyl-CoA + H2O (R03027, EC 4.2.1.55). Catalysed by 3-hydroxybutyryl-CoA dehydratase: QT11_C0001G0547.
- 2-Oxoglutarate <=> L-Glutamate. L-Glutamate + NADP+ + H2O <=> 2-Oxoglutarate + Ammonia + NADPH + H+ (R00248, EC 1.4.1.3). Catalysed by glutamate dehydrogenase (NAD(P)+): QT11_C0001G0666.
- Acetyl phosphate <=> Acetyl-CoA. Acetyl-CoA + Orthophosphate <=> CoA + Acetyl phosphate (R00230, EC 2.3.1.8). Catalysed by putative phosphotransacetylase: QT11_C0001G0499.
- Sulfate <=> Adenylyl sulfate. ATP + Sulfate <=> Diphosphate + Adenylyl sulfate (R00529, EC 2.7.7.4). Catalysed by sulfate adenylyltransferase subunit 2: QT11_C0001G0531.
- Acetate <=> Acetyl-CoA. ATP + Acetate + CoA <=> ADP + Acetyl-CoA + Orthophosphate (R00229, EC 6.2.1.13). Catalysed by acetate---CoA ligase (ADP-forming) subunit alpha: QT11_C0001G0664; acetate---CoA ligase (ADP-forming) subunit beta: QT11_C0001G0663.
- L-Glutamate <=> 2-Oxoglutarate. L-Glutamate + NAD+ + H2O <=> 2-Oxoglutarate + Ammonia + NADH + H+ (R00243, EC 1.4.1.3). Catalysed by glutamate dehydrogenase (NAD(P)+): QT11_C0001G0666.
- L-Glutamate <=> L-Glutamyl-tRNA(Glu). tRNA(Glu) + L-Glutamate + ATP <=> L-Glutamyl-tRNA(Glu) + Diphosphate + AMP (R05578, EC 6.1.1.17). Catalysed by glutamyl-tRNA synthetase: QT11_C0001G0889.
- (S)-4-Amino-5-oxopentanoate <=> 5-Aminolevulinate. 5-Aminolevulinate <=> (S)-4-Amino-5-oxopentanoate (R02272, EC 5.4.3.8). Catalysed by glutamate-1-semialdehyde 2,1-aminomutase: QT11_C0001G0660.
- Carbamoyl phosphate <=> Ammonia + CO2. ATP + Ammonia + HCO3- <=> ADP + Carbamoyl phosphate + H2O (R00150, EC 2.7.2.2). Catalysed by carbamate kinase: QT11_C0001G0627.
